Asparagine metabolism in Saccharomyces cerevisiae S288C
Subsystem of iFF708 (Sophlechim/Modelagem-in-silico-de-plataformas-microbianas-em-escala-gen-mica), a genome-scale metabolic model of Saccharomyces cerevisiae S288C. It holds 4 reactions and 4 genes.

1. L-asparaginase 1 (ASP1), EC 3.5.1.1
   L-asparagine_C4H8N2O3 -> L-aspartate_C4H7NO4 + NH3_H3N  (cytosol)
   Genes: ASP1 [YDR321W]

2. L-asparaginase 2 (ASP34), EC 3.5.1.1
   L-asparagine_C4H8N2O3 -> L-aspartate_C4H7NO4 + NH3_H3N  (cytosol)
   Genes: ASP3-4 [YLR160C]

3. L-asparaginase 2 (ASP33), EC 3.5.1.1
   L-asparagine_C4H8N2O3 -> L-aspartate_C4H7NO4 + NH3_H3N  (cytosol)
   Genes: ASP3-3 [YLR158C]

4. L-asparaginase 2 (ASP31), EC 3.5.1.1
   L-asparagine_C4H8N2O3 -> L-aspartate_C4H7NO4 + NH3_H3N  (cytosol)
   Genes: ASP3-1 [YLR155C]

Genes: ASP1, ASP3-4, ASP3-3, ASP3-1